Starch and sucrose metabolism in Enterococcus sp GMD3E
Subsystem of AGORA2 Enterococcus sp GMD3E, a genome-scale metabolic model of Enterococcus sp GMD3E, version 2.01. It holds 9 reactions and 10 genes.

1. 1,4-beta-D-Glucan glucohydrolase (BGLA), EC 3.2.1.21
   cellobiose + H2O => 2 D-glucose  (cytosol)
   Genes: GMD3E_RS14560 or GMD3E_RS21655 or GMD3E_RS13920 or GMD3E_RS16160

2. beta-glucosidase (methyl-alpha-D-glucoside) (MADGBG), EC 3.2.1.21
   H2O + alpha-Methyl-D-glucoside <=> D-glucose + methanol  (cytosol)
   Genes: GMD3E_RS16160 or GMD3E_RS13920 or GMD3E_RS21655 or GMD3E_RS14560

3. beta-glucosidase (MBDGBG), EC 3.2.1.21
   H2O + beta-Methylglucoside <=> D-glucose + methanol  (cytosol)
   Genes: GMD3E_RS13920 or GMD3E_RS16160 or GMD3E_RS14560 or GMD3E_RS21655

4. Maltose phosphorylase (MLTP4), EC 2.4.1.8
   Maltose + phosphate <=> beta D-Glucose 1-phosphate + D-glucose  (cytosol)
   Genes: (GMD3E_RS20565 or GMD3E_RS13830) and (GMD3E_RS20565 or GMD3E_RS13830)

5. alpha,alpha-Trehalose:orthophosphate beta-D-glucosyltransferase (TREGLUDR2), EC 2.4.1.64
   phosphate + Trehalose <=> beta D-Glucose 1-phosphate + D-glucose  (cytosol)
   Genes: (GMD3E_RS20565 or GMD3E_RS13830) and (GMD3E_RS13830 or GMD3E_RS20565)

6. Alpha-Glucosidase (MALT), EC 3.2.1.20
   H2O + Maltose => 2 D-glucose  (cytosol)
   Genes: GMD3E_RS14765

7. maltose-6-phosphate hydrolase (MALT6PH), EC 3.2.1.122
   H2O + Maltose 6-phosphate => D-Glucose 6-phosphate + D-glucose  (cytosol)
   Genes: GMD3E_RS21275

8. maltose O-acetyltransferase (MALTATr), EC 2.3.1.79
   Acetyl-CoA + Maltose <=> Acetyl-maltose + CoA  (cytosol)
   Genes: GMD3E_RS12410

9. trehalose-6-phosphate hydrolase (TRE6PH), EC 3.2.1.93
   H2O + alpha,alpha-Trehalose 6-phosphate => D-Glucose 6-phosphate + D-glucose  (cytosol)
   Genes: GMD3E_RS15545